A KEGG organism pathway
Organism: Lactobacillus helveticus R0052 (Prokaryotes > Bacteria > Bacilli > Lactobacillus)
Genes are placed on KEGG's reference pathway by orthology. The organism may not use every step.

Reaction sequence 1:
1) Pantothenate => D-4'-Phosphopantothenate. ATP + Pantothenate <=> ADP + D-4'-Phosphopantothenate (R03018, EC 2.7.1.33). Catalysed by type I pantothenate kinase: R0052_09660.
2) D-4'-Phosphopantothenate => (R)-4'-Phosphopantothenoyl-L-cysteine. CTP + D-4'-Phosphopantothenate + L-Cysteine <=> CMP + Diphosphate + (R)-4'-Phosphopantothenoyl-L-cysteine (R04231, EC 6.3.2.5). Catalysed by phosphopantothenoylcysteine decarboxylase / phosphopantothenate---cysteine ligase: R0052_06880.
3) (R)-4'-Phosphopantothenoyl-L-cysteine => Pantetheine 4'-phosphate. (R)-4'-Phosphopantothenoyl-L-cysteine <=> Pantetheine 4'-phosphate + CO2 (R03269, EC 4.1.1.36). Catalysed by phosphopantothenoylcysteine decarboxylase / phosphopantothenate---cysteine ligase: R0052_06880.
4) Pantetheine 4'-phosphate => Dephospho-CoA. ATP + Pantetheine 4'-phosphate <=> Diphosphate + Dephospho-CoA (R03035, EC 2.7.7.3). Catalysed by pantetheine-phosphate adenylyltransferase: coaD (R0052_07485).
5) Dephospho-CoA => CoA. ATP + Dephospho-CoA <=> ADP + CoA (R00130, EC 2.7.1.24). Catalysed by dephospho-CoA kinase: coaE (R0052_03355).

Reaction sequence 2:
1) Tetrahydrofolate => 5,10-Methylenetetrahydrofolate. 5,10-Methylenetetrahydrofolate + Glycine + H2O <=> Tetrahydrofolate + L-Serine (R00945, EC 2.1.2.1). Catalysed by glycine hydroxymethyltransferase: glyA (R0052_01415).
2) 5,10-Methylenetetrahydrofolate <=> 5,10-Methenyltetrahydrofolate. 5,10-Methylenetetrahydrofolate + NADP+ <=> 5,10-Methenyltetrahydrofolate + NADPH (R01220, EC 1.5.1.5). Catalysed by methylenetetrahydrofolate dehydrogenase (NADP+) / methenyltetrahydrofolate cyclohydrolase: R0052_04415.
3) 5,10-Methenyltetrahydrofolate <=> 10-Formyltetrahydrofolate. 5,10-Methenyltetrahydrofolate + H2O <=> 10-Formyltetrahydrofolate + H+ (R01655, EC 3.5.4.9). Catalysed by methylenetetrahydrofolate dehydrogenase (NADP+) / methenyltetrahydrofolate cyclohydrolase: R0052_04415.
4) 10-Formyltetrahydrofolate => Tetrahydrofolate. Tetrahydrofolate + Formate + ATP <=> ADP + Orthophosphate + 10-Formyltetrahydrofolate (R00943, EC 6.3.4.3). Catalysed by formate--tetrahydrofolate ligase: R0052_03235, R0052_05260.

Reaction sequence 3 (genes listed for only part of it):
1) Malonyl-[acyl-carrier protein] => Malonyl-[acp] methyl ester. Reaction R09543. No gene is listed for this step.
2) Malonyl-[acp] methyl ester => 3-Ketoglutaryl-[acp] methyl ester. Malonyl-[acp] methyl ester + Malonyl-[acyl-carrier protein] <=> 3-Ketoglutaryl-[acp] methyl ester + CO2 + Acyl-carrier protein (R10115, EC 2.3.1.179). Catalysed by 3-oxoacyl-[acyl-carrier-protein] synthase II: R0052_11010.
3) 3-Ketoglutaryl-[acp] methyl ester => 3-Hydroxyglutaryl-[acp] methyl ester. 3-Ketoglutaryl-[acp] methyl ester + NADPH + H+ <=> 3-Hydroxyglutaryl-[acp] methyl ester + NADP+ (R10116, EC 1.1.1.100). Catalysed by 3-oxoacyl-[acyl-carrier protein] reductase: R0052_08430, R0052_11015.
4) 3-Hydroxyglutaryl-[acp] methyl ester => Enoylglutaryl-[acp] methyl ester. 3-Hydroxyglutaryl-[acp] methyl ester <=> Enoylglutaryl-[acp] methyl ester + H2O (R10117, EC 4.2.1.59). Catalysed by 3-hydroxyacyl-[acyl-carrier-protein] dehydratase: R0052_11000, R0052_11040.
5) Enoylglutaryl-[acp] methyl ester => Glutaryl-[acp] methyl ester. Enoylglutaryl-[acp] methyl ester + NADPH + H+ <=> Glutaryl-[acp] methyl ester + NADP+ (R10118, EC 1.3.1.10). Catalysed by enoyl-[acyl-carrier protein] reductase I: R0052_10980.
6) Glutaryl-[acp] methyl ester => 3-Ketopimeloyl-[acp] methyl ester. Glutaryl-[acp] methyl ester + Malonyl-[acyl-carrier protein] <=> 3-Ketopimeloyl-[acp] methyl ester + CO2 + Acyl-carrier protein (R10119, EC 2.3.1.179). Catalysed by 3-oxoacyl-[acyl-carrier-protein] synthase II: R0052_11010.
7) 3-Ketopimeloyl-[acp] methyl ester => 3-Hydroxypimeloyl-[acp] methyl ester. 3-Ketopimeloyl-[acp] methyl ester + NADPH + H+ <=> 3-Hydroxypimeloyl-[acp] methyl ester + NADP+ (R10120, EC 1.1.1.100). Catalysed by 3-oxoacyl-[acyl-carrier protein] reductase: R0052_08430, R0052_11015.
8) 3-Hydroxypimeloyl-[acp] methyl ester => Enoylpimeloyl-[acp] methyl ester. 3-Hydroxypimeloyl-[acp] methyl ester <=> Enoylpimeloyl-[acp] methyl ester + H2O (R10121, EC 4.2.1.59). Catalysed by 3-hydroxyacyl-[acyl-carrier-protein] dehydratase: R0052_11000, R0052_11040.
9) Enoylpimeloyl-[acp] methyl ester => Pimeloyl-[acyl-carrier protein] methyl ester. Enoylpimeloyl-[acp] methyl ester + NADPH + H+ <=> Pimeloyl-[acyl-carrier protein] methyl ester + NADP+ (R10122, EC 1.3.1.10). Catalysed by enoyl-[acyl-carrier protein] reductase I: R0052_10980.
10) Pimeloyl-[acyl-carrier protein] methyl ester => Pimeloyl-[acyl-carrier protein]. Reaction R09725. No gene is listed for this step.

Reaction sequence 4:
1) L-Glutamine => Carbamoyl phosphate. 2 ATP + L-Glutamine + HCO3- + H2O <=> 2 ADP + Orthophosphate + L-Glutamate + Carbamoyl phosphate (R00575, EC 6.3.5.5). Catalysed by carbamoyl-phosphate synthase large subunit: carB (R0052_04280); carbamoyl-phosphate synthase small subunit: R0052_04275, R0052_05275.
2) Carbamoyl phosphate => N-Carbamoyl-L-aspartate. Carbamoyl phosphate + L-Aspartate <=> Orthophosphate + N-Carbamoyl-L-aspartate (R01397, EC 2.1.3.2). Catalysed by aspartate carbamoyltransferase catalytic subunit: pyrB (R0052_04265).
3) N-Carbamoyl-L-aspartate => (S)-Dihydroorotate. (S)-Dihydroorotate + H2O <=> N-Carbamoyl-L-aspartate (R01993, EC 3.5.2.3). Catalysed by dihydroorotase: pyrC (R0052_04270).
4) (S)-Dihydroorotate => Orotate. (S)-Dihydroorotate + Fumarate <=> Orotate + Succinate (R01867, EC 1.3.98.1). Catalysed by dihydroorotate dehydrogenase (fumarate): R0052_04255.
5) Orotate + 5-Phospho-alpha-D-ribose 1-diphosphate => Orotidine 5'-phosphate. Orotidine 5'-phosphate + Diphosphate <=> Orotate + 5-Phospho-alpha-D-ribose 1-diphosphate (R01870, EC 2.4.2.10). Catalysed by orotate phosphoribosyltransferase: pyrE (R0052_04245).
6) Orotidine 5'-phosphate => UMP. Orotidine 5'-phosphate <=> UMP + CO2 (R00965, EC 4.1.1.23). Catalysed by orotidine-5'-phosphate decarboxylase: R0052_04250.

Reaction sequence 5 (genes listed for only part of it):
1) IMP => N6-(1,2-Dicarboxyethyl)-AMP. GTP + IMP + L-Aspartate <=> GDP + Orthophosphate + N6-(1,2-Dicarboxyethyl)-AMP (R01135, EC 6.3.4.4). Catalysed by adenylosuccinate synthase: R0052_11425.
2) N6-(1,2-Dicarboxyethyl)-AMP => AMP. N6-(1,2-Dicarboxyethyl)-AMP <=> Fumarate + AMP (R01083, EC 4.3.2.2). Catalysed by adenylosuccinate lyase: R0052_11420.
3) AMP => ADP. ATP + AMP <=> 2 ADP (R00127, EC 2.7.4.3). Catalysed by adenylate kinase: adk (R0052_01720).
4) ADP => ATP. Reaction R00331. No gene is listed for this step.

Reaction sequence 6 (genes listed for only part of it):
1) UMP <=> UDP. ATP + UMP <=> ADP + UDP (R00158, EC 2.7.4.22). Catalysed by uridylate kinase: pyrH (R0052_04730).
2) UDP <=> UTP. Reaction R00156. No gene is listed for this step.
3) UTP => CTP. ATP + UTP + Ammonia <=> ADP + Orthophosphate + CTP (R00571, EC 6.3.4.2). Catalysed by CTP synthase: pyrG (R0052_01320). Alternatively: ATP + UTP + L-Glutamine + H2O <=> ADP + Orthophosphate + CTP + L-Glutamate (R00573, EC 6.3.4.2). Catalysed by CTP synthase: pyrG.
4) CTP <=> CDP. Reaction R00570. No gene is listed for this step.

Reaction sequence 7 (genes listed for only part of it):
1) L-Aspartate => Iminoaspartate. Reaction R00481 or R07410 or R07407. No gene is listed for this step.
2) Iminoaspartate => Quinolinate. Reaction R04292. No gene is listed for this step.
3) Quinolinate => Nicotinate D-ribonucleotide. Nicotinate D-ribonucleotide + Diphosphate + CO2 <=> Quinolinate + 5-Phospho-alpha-D-ribose 1-diphosphate (R03348, EC 2.4.2.19). Catalysed by nicotinate-nucleotide pyrophosphorylase (carboxylating): R0052_11065, R0052_11115.
4) Nicotinate D-ribonucleotide => Deamino-NAD+. ATP + Nicotinate D-ribonucleotide <=> Diphosphate + Deamino-NAD+ (R03005, EC 2.7.7.18). Catalysed by nicotinate-nucleotide adenylyltransferase: nadD (R0052_03435).
5) Deamino-NAD+ => NAD+. ATP + Deamino-NAD+ + Ammonia <=> AMP + Diphosphate + NAD+ (R00189, EC 6.3.1.5). Catalysed by NAD+ synthase: nadE (R0052_09175).

Further reactions:
L-Glutamate => L-Glutamyl-tRNA(Glu). tRNA(Glu) + L-Glutamate + ATP <=> L-Glutamyl-tRNA(Glu) + Diphosphate + AMP (R05578, EC 6.1.1.24). Catalysed by nondiscriminating glutamyl-tRNA synthetase: gltX (R0052_01880).
Riboflavin => FMN. ATP + Riboflavin <=> ADP + FMN (R00549, EC 2.7.1.26). Catalysed by riboflavin kinase / FMN adenylyltransferase: R0052_04820.
FMN => FAD. ATP + FMN <=> Diphosphate + FAD (R00161, EC 2.7.7.2). Catalysed by riboflavin kinase / FMN adenylyltransferase: R0052_04820.
Adenylyl-[sulfur-carrier protein] => Thiocarboxy-[sulfur-carrier protein]. [Enzyme]-S-sulfanylcysteine + Adenylyl-[sulfur-carrier protein] + Reduced acceptor <=> AMP + Thiocarboxy-[sulfur-carrier protein] + [Enzyme]-cysteine + Acceptor (R07461, EC 2.8.1.4). Catalysed by tRNA uracil 4-sulfurtransferase: R0052_07815.
4-Amino-2-methyl-5-(phosphooxymethyl)pyrimidine => 4-Amino-5-hydroxymethyl-2-methylpyrimidine diphosphate. ATP + 4-Amino-2-methyl-5-(phosphooxymethyl)pyrimidine <=> ADP + 4-Amino-5-hydroxymethyl-2-methylpyrimidine diphosphate (R04509, EC 2.7.4.7). Catalysed by hydroxymethylpyrimidine/phosphomethylpyrimidine kinase: R0052_11330.
Cob(II)yrinate a,c diamide => Adenosyl cobyrinate a,c diamide. 2 ATP + 2 Cob(II)yrinate a,c diamide + [Reduced NADPH---hemoprotein reductase] <=> 2 Triphosphate + 2 Adenosyl cobyrinate a,c diamide + [Oxidized NADPH---hemoprotein reductase] (R12184, EC 2.5.1.17). Catalysed by cob(I)alamin adenosyltransferase: R0052_00310.
D-Fructose 6-phosphate => D-Mannose 6-phosphate. D-Mannose 6-phosphate <=> D-Fructose 6-phosphate (R00772, EC 5.3.1.8). Catalysed by mannose-6-phosphate isomerase: R0052_08000.
Sirohydrochlorin => Siroheme. Siroheme + 2 H+ <=> Fe2+ + Sirohydrochlorin (R02864, EC 4.99.1.4). Catalysed by sirohydrochlorin ferrochelatase: R0052_10035.
Dihydropteroate => Dihydrofolate. ATP + Dihydropteroate + L-Glutamate <=> ADP + Orthophosphate + Dihydrofolate (R02237, EC 6.3.2.12, 6.3.2.17). Catalysed by dihydrofolate synthase / folylpolyglutamate synthase: R0052_07730.
Dihydrofolate <=> Tetrahydrofolate. Tetrahydrofolate + NAD+ <=> Dihydrofolate + NADH + H+ (R00936, EC 1.5.1.3). Catalysed by dihydrofolate reductase: R0052_07175.
Dihydrofolate <=> Tetrahydrofolate. Tetrahydrofolate + NADP+ <=> Dihydrofolate + NADPH + H+ (R00939, EC 1.5.1.3). Catalysed by dihydrofolate reductase: R0052_07175.
D-Glucose 1-phosphate => UDP-glucose. UTP + D-Glucose 1-phosphate <=> Diphosphate + UDP-glucose (R00289, EC 2.7.7.9). Catalysed by UTP--glucose-1-phosphate uridylyltransferase: R0052_08665, R0052_09780.
Thiamine => Thiamin diphosphate. ATP + Thiamine <=> AMP + Thiamin diphosphate (R00619, EC 2.7.6.2). Catalysed by thiamine pyrophosphokinase: R0052_04495.
L-Valine <=> 3-Methyl-2-oxobutanoic acid. L-Valine + 2-Oxoglutarate <=> 3-Methyl-2-oxobutanoic acid + L-Glutamate (R01214, EC 2.6.1.42). Catalysed by branched-chain amino acid aminotransferase: R0052_04375.
Phylloquinone => Phylloquinol. Phylloquinone + NADH + H+ <=> Phylloquinol + NAD+ (R03816, EC 1.6.5.2). Catalysed by NAD(P)H dehydrogenase (quinone): R0052_06525.
Menaquinone => Menaquinol. Menaquinone + H+ + NADH <=> Menaquinol + NAD+ (R02964, EC 1.6.5.2). Catalysed by NAD(P)H dehydrogenase (quinone): R0052_06525.
NAD+ => NADP+. ATP + NAD+ <=> ADP + NADP+ (R00104, EC 2.7.1.23). Catalysed by NAD+ kinase: ppnK (R0052_08500).
Dihydrofolate <=> Folate. Dihydrofolate + NAD+ <=> Folate + NADH + H+ (R02235, EC 1.5.1.3). Catalysed by dihydrofolate reductase: R0052_07175.
Folate => Tetrahydrofolate. Tetrahydrofolate + 2 NAD+ <=> Folate + 2 NADH + 2 H+ (R00937, EC 1.5.1.3). Catalysed by dihydrofolate reductase: R0052_07175.
Tetrahydrofolate <=> THF-L-glutamate. ATP + Tetrahydrofolate + L-Glutamate <=> ADP + Orthophosphate + THF-L-glutamate (R00942, EC 6.3.2.17). Catalysed by dihydrofolate synthase / folylpolyglutamate synthase: R0052_07730.
Folate => Tetrahydrofolate. Tetrahydrofolate + 2 NADP+ <=> Folate + 2 NADPH + 2 H+ (R00940, EC 1.5.1.3). Catalysed by dihydrofolate reductase: R0052_07175.
Dihydrofolate <=> Folate. Dihydrofolate + NADP+ <=> Folate + NADPH + H+ (R02236, EC 1.5.1.3). Catalysed by dihydrofolate reductase: R0052_07175.
4-Amino-5-hydroxymethyl-2-methylpyrimidine => 4-Amino-2-methyl-5-(phosphooxymethyl)pyrimidine. ATP + 4-Amino-5-hydroxymethyl-2-methylpyrimidine <=> ADP + 4-Amino-2-methyl-5-(phosphooxymethyl)pyrimidine (R03471, EC 2.7.1.49). Catalysed by hydroxymethylpyrimidine/phosphomethylpyrimidine kinase: R0052_11330.
Pyridoxal <=> Pyridoxal phosphate. ATP + Pyridoxal <=> ADP + Pyridoxal phosphate (R00174, EC 2.7.1.35). Catalysed by pyridoxine kinase: R0052_06500.
L-Methionine => S-Adenosyl-L-methionine. Orthophosphate + Diphosphate + S-Adenosyl-L-methionine <=> ATP + L-Methionine + H2O (R00177, EC 2.5.1.6). Catalysed by S-adenosylmethionine synthetase: R0052_02695.
Nicotinate => Nicotinate D-ribonucleotide. Nicotinate D-ribonucleotide + Diphosphate + ADP + Orthophosphate <=> Nicotinate + 5-Phospho-alpha-D-ribose 1-diphosphate + ATP + H2O + H+ (R01724, EC 6.3.4.21). Catalysed by nicotinate phosphoribosyltransferase: R0052_03575, R0052_09180.
Cob(I)alamin => Cobamide coenzyme. ATP + Cob(I)alamin <=> Triphosphate + Cobamide coenzyme (R01492, EC 2.5.1.17). Catalysed by cob(I)alamin adenosyltransferase: R0052_00310.
Pyridoxine <=> Pyridoxine phosphate. ATP + Pyridoxine <=> ADP + Pyridoxine phosphate (R01909, EC 2.7.1.35). Catalysed by pyridoxine kinase: R0052_06500.
L-Cysteine => [Enzyme]-S-sulfanylcysteine. [Enzyme]-cysteine + L-Cysteine <=> [Enzyme]-S-sulfanylcysteine + L-Alanine (R07460, EC 2.8.1.7). Catalysed by cysteine desulfurase: R0052_07580, R0052_07820.
7,8-Dihydrobiopterin => Tetrahydrobiopterin. Tetrahydrobiopterin + NADP+ <=> 7,8-Dihydrobiopterin + NADPH + H+ (R11765, EC 1.5.1.3). Catalysed by dihydrofolate reductase: R0052_07175.
THF-polyglutamate <=> THF-polyglutamate. ATP + THF-polyglutamate(n) + L-Glutamate <=> ADP + Orthophosphate + THF-polyglutamate(n+1) (R04241, EC 6.3.2.17). Catalysed by dihydrofolate synthase / folylpolyglutamate synthase: R0052_07730.

The pathway described above: Biosynthesis of cofactors - Lactobacillus helveticus R0052
KEGG pathway lhr01240
Class: Pathway map

Modules complete in this genome:
C1-unit interconversion, prokaryotes (M00140)
Coenzyme A biosynthesis, pantothenate => CoA (M00120)
